One subsystem of Lactobacillus plantarum strain Kanjika2007 (Tjmoutinho/Lactobacillus), a genome-scale metabolic model of Lactiplantibacillus plantarum: 10 reactions and 8 genes.
The model file names no subsystems; reactions are grouped by the subsystem or pathway that their identifiers have in BiGG, VMH, KEGG or MetaCyc, so a group may be only a fragment of its pathway.

1. 2-amino-4-hydroxy-6-(D-erythro-1,2,3-trihydroxypropyl)-7,8-dihydropteridine glycolaldehyde-lyase, EC 4.1.2.25
   Dihydroneopterin ⇌ Glycolaldehyde + 6-hydroxymethyl dihydropterin  (cytosol)
   Genes: 1590_._307_._peg_._2820

2. ATP:2-amino-4-hydroxy-6-hydroxymethyl-7,8-dihydropteridine 6'-pyrophosphotransferase, EC 2.7.6.3
   ATP + 6-hydroxymethyl dihydropterin ⇌ AMP + H+ + 2-Amino-4-hydroxy-6-hydroxymethyl-7-8-dihydropteridinediphosphate  (cytosol)
   Genes: 1590_._307_._peg_._2819

3. 2-amino-4-hydroxy-6-hydroxymethyl-7,8-dihydropteridine-diphosphate:4-aminobenzoate 2-amino-4-hydroxydihydropteridine-6-methenyltransferase, EC 2.5.1.15
   ABEE + 2-Amino-4-hydroxy-6-hydroxymethyl-7-8-dihydropteridinediphosphate → PPi + H+ + Dihydropteroate  (cytosol)
   Genes: 1590_._307_._peg_._2815 or 1590_._307_._peg_._660

4. 2-amino-4-hydroxy-6-hydroxymethyl-7,8-dihydropteridine:4-aminobenzoate 2-amino-4-hydroxydihydropteridine-6-methenyltransferase, EC 2.5.1.15
   ABEE + 6-hydroxymethyl dihydropterin ⇌ H2O + Dihydropteroate  (cytosol)
   Genes: 1590_._307_._peg_._2815 or 1590_._307_._peg_._660

5. 7,8-dihydropteroate:L-glutamate ligase (ADP-forming), EC 6.3.2.12, 6.3.2.17
   ATP + L-Glutamate + Dihydropteroate → ADP + Phosphate + H+ + Dihydrofolate  (cytosol)
   Genes: (1590_._307_._peg_._2287 or 1590_._307_._peg_._2817) and (1590_._307_._peg_._2287 or 1590_._307_._peg_._2817)

6. GTP 8,9-hydrolase, EC 3.5.4.16
   H2O + GTP → Formamidopyrimidine nucleoside triphosphate  (cytosol)
   Genes: 1590_._307_._peg_._2818 or 1590_._307_._peg_._1797

7. formamidopyrimidine nucleoside triphosphate amidohydrolase, EC 3.5.4.16
   H2O + Formamidopyrimidine nucleoside triphosphate ⇌ Formate + H+ + 2,5-Diaminopyrimidine nucleoside triphosphate  (cytosol)
   Genes: 1590_._307_._peg_._2818 or 1590_._307_._peg_._1797

8. 2,5-Diaminopyrimidine nucleoside triphosphate mutase, EC 3.5.4.16
   2,5-Diaminopyrimidine nucleoside triphosphate ⇌ 2,5-Diamino-6-(5'-triphosphoryl-3',4'-trihydroxy-2'-oxopentyl)- amino-4-oxopyrimidine  (cytosol)
   Genes: 1590_._307_._peg_._2818 or 1590_._307_._peg_._1797

9. 2-Amino-4-hydroxy-6-(erythro-1,2,3-trihydroxypropyl) dihydropteridine triphosphate hydrolase, EC 3.5.4.16
   2,5-Diamino-6-(5'-triphosphoryl-3',4'-trihydroxy-2'-oxopentyl)- amino-4-oxopyrimidine → H2O + 7,8-Dihydroneopterin 3'-triphosphate  (cytosol)
   Genes: 1590_._307_._peg_._2818 or 1590_._307_._peg_._1797

10. Tetrahydrofolate:L-glutamate gamma-ligase (ADP-forming), EC 6.3.2.17
   ATP + L-Glutamate + Tetrahydrofolate → ADP + Phosphate + H+ + THF-L-glutamate  (cytosol)
   Genes: (1590_._307_._peg_._2287 or 1590_._307_._peg_._2817) and (1590_._307_._peg_._2287 or 1590_._307_._peg_._2817)

Subsystem: Folate biosynthesis